One subsystem of 143387.63 (emmamglass/ProbioticsAndWomensHealth), a genome-scale metabolic model of Fusobacterium necrophorum subsp. funduliforme: 9 reactions and 8 genes.
The model file names no subsystems; reactions are grouped by the subsystem or pathway that their identifiers have in BiGG, VMH, KEGG or MetaCyc, so a group may be only a fragment of its pathway.
Identifiers like fnf:BSQ88_00260 are KEGG genes, often of other species, which seem to stand in for this genome's matching genes.

1. 5'-deoxy-5-fluorocytidine aminohydrolase, EC 3.5.4.5
   5'-Deoxy-5-fluorocytidine + H2O + H+ ⇌ Doxifluridine + NH3  (cytosol)
   Genes: fnf:BSQ88_00260

2. 5,6-dihydro-5-fluorouracil amidohydrolase, EC 3.5.2.2
   5-Fluorodihydrouracil + H2O ⇌ 2-Fluoro-3-ureidopropionic acid + H+  (cytosol)
   Genes: ddh:Desde_2408

3. 5-fluorouridine:phosphate alpha-D-ribosyltransferase, EC 2.4.2.3
   5-FU + Ribose 1-phosphate → 5-Fluorouridine + Phosphate  (cytosol)
   Genes: fnf:BSQ88_00255

4. ATP:5-fluorouridine 5'-phosphotransferase, EC 2.7.1.48
   5-Fluorouridine + ATP ⇌ 5-Fluorouridine monophosphate + ADP + H+  (cytosol)
   Genes: fnf:BSQ88_05790

5. 6-Methylthiopurine 5'-Monophosphate Ribonucleotide:Diphosphate Phospho-D-Ribosyltransferase, EC 2.4.2.8
   6-Methylmercaptopurine + PRPP ⇌ 6-Methylthioinosine-5'-monophosphate + PPi + H+  (cytosol)
   Genes: fnf:BSQ88_07560

6. 6-Thioinosine 5'-Monophosphate:Diphosphate Phospho-D-Ribosyltransferase, EC 2.4.2.8
   Mercaptopurine + PRPP ⇌ 6-Thioinosine 5'-monophosphate + PPi + H+  (cytosol)
   Genes: fnf:BSQ88_07560

7. 6-thioinosine 5'-monophosphate:NAD+ oxidoreductase, EC 1.1.1.205
   6-Thioinosine 5'-monophosphate + H2O + NAD ⇌ 6-Thioxanthine 5'-monophosphate + NADH + H+  (cytosol)
   Genes: blq:L21SP5_02853 or fnf:BSQ88_09745

8. 6-Thioxanthine 5'-Monophosphate:L-Glutamine Amido-Ligase (Amp-Forming), EC 6.3.5.2
   6-Thioxanthine 5'-monophosphate + H2O + ATP + L-Glutamine ⇌ 6-Thioguanosine monophosphate + PPi + AMP + L-Glutamate + 3 H+  (cytosol)
   Genes: fnf:BSQ88_06465

9. 6-Thioguanosine Monophosphate:Diphosphate Phospho-D-Ribosyltransferase, EC 2.4.2.8
   Thioguanine + PRPP ⇌ PPi + H+ + 6-Thioguanosine monophosphate  (cytosol)
   Genes: fnf:BSQ88_07560

Genes: fnf:BSQ88_00260, fnf:BSQ88_06465, ddh:Desde_2408, fnf:BSQ88_05790, fnf:BSQ88_00255, blq:L21SP5_02853, fnf:BSQ88_09745, fnf:BSQ88_07560

Subsystem: Drug metabolism - other enzymes